De Novo Triacylglycerol Biosynthesis TG(16:0/16:1(9Z)/20:3(8Z,11Z,14Z)) (SMP0089172, PW090192)

Organism: Rattus norvegicus
Category: Metabolic

Description
A triglyceride (TG, triacylglycerol, TAG, or triacylglyceride) is an ester derived from glycerol and three fatty acids. Triglycerides are the main constituents of body fat in humans and other animals, as well as vegetable fat. They are also present in the blood to enable the bidirectional transference of adipose fat and blood glucose from the liver, and are a major component of human skin oils (Wikipedia). De novo biosynthesis of triglycerides is also known as the phosphatidic acid pathway, and it is mainly associated with the liver and adipose tissue. All membrane-localized enzymes are coloured dark green in the image. First, dihydroxyacetone phosphate (or glycerone phosphate) from glycolysis is used by the cytosolic enzyme glycerol-3-phosphate dehydrogenase [NAD(+)] to synthesize sn-glycerol 3-phosphate. Second, the mitochondrial outer membrane enzyme glycerol-3-phosphate acyltransferase esterifies an acyl-group to the sn-1 position of sn-glycerol 3-phosphate to form 1-acyl-sn-glycerol 3-phosphate (lysophosphatidic acid or LPA). The next three steps are localized to the endoplasmic reticulum membrane. The enzyme 1-acyl-sn-glycerol-3-phosphate acyltransferase converts LPA into phosphatidic acid (1,2-diacyl-sn-glycerol 3-phosphate) by esterifying an acyl-group to the sn-2 position of the glycerol backbone. Next, magnesium-dependent phosphatidate phosphatase catalyzes the conversion of phosphatidic acid into diacylglycerol. Last, the enzyme diacylglycerol O-acyltransferase synthesizes triacylglycerol from diacylglycerol and a fatty acyl-CoA.

Proteins
Glycerol-3-phosphate dehydrogenase [NAD(+)] (Gpd1l, D3ZAP9); Glycerol-3-phosphate acyltransferase 2, mitochondrial (Gpat2, D3ZI76); 1-acylglycerol-3-phosphate O-acyltransferase 1; Lipin 2; Diacylglycerol O-acyltransferase 1 (Dgat1, Q9ERM3)

Metabolites
Coenzyme A; DG(16:0/16:1(9Z)/0:0); Dihomo-gamma-Linolenoyl-CoA; Dihydroxyacetone phosphate; Glycerol 3-phosphate; Hydrogen Ion; LPA(16:0/0:0); NAD; NADH; PA(16:0/16:1(9Z)); Palmitoleyl-CoA; Palmityl-CoA; Phosphate; TG(16:0/16:1(9Z)/20:3(8Z,11Z,14Z)); Water

Reactions
1. NADH + Dihydroxyacetone phosphate + Hydrogen Ion => NAD + Glycerol 3-phosphate; enzyme: Glycerol-3-phosphate dehydrogenase [NAD(+)], cytoplasmic (Gpd1l)
2. Palmityl-CoA + Glycerol 3-phosphate => Coenzyme A + LPA(16:0/0:0); enzyme: Glycerol-3-phosphate acyltransferase 2, mitochondrial (Gpat2)
3. Transport: LPA(16:0/0:0) [Mitochondrial Outer Membrane] => LPA(16:0/0:0) [Endoplasmic Reticulum Membrane]
4. LPA(16:0/0:0) + Palmitoleyl-CoA => Coenzyme A + PA(16:0/16:1(9Z)); enzyme: 1-acylglycerol-3-phosphate O-acyltransferase 1
5. Water + PA(16:0/16:1(9Z)) => DG(16:0/16:1(9Z)/0:0) + Phosphate; enzyme: Lipin 2
6. Dihomo-gamma-Linolenoyl-CoA + DG(16:0/16:1(9Z)/0:0) => Coenzyme A + TG(16:0/16:1(9Z)/20:3(8Z,11Z,14Z)); enzyme: Diacylglycerol O-acyltransferase (Dgat1)

Linked pathways
Glycolysis via Dihydroxyacetone phosphate